nucleoside and nucleotide degradation (archaea) in an organism or community that the file does not name
Subsystem of C_symbiosum (DriesClose/Validation-PaRMMoSaHN), a genome-scale metabolic model of an organism or community that the file does not name. It holds 16 reactions and 3 genes.

reaction | equation | compartment | EC | gene rule | PMID
rxn00018_c0: 3-phospho-D-glycerate carboxy-lyase (dimerizing; D-ribulose-1,5-bisphosphate-forming) | H2O + CO2 + D-Ribulose 1,5-bisphosphate → 2 H+ + 2 3-Phosphoglycerate | cytosol | 4.1.1.39 | - | -
rxn01138_c0: Adenosine:phosphate alpha-D-ribosyltransferase | Phosphate + Adenosine ⇌ Adenine + Ribose 1-phosphate | cytosol | 2.4.2.1 | NOEMGP_01400 or NOEMGP_02775 | -
rxn01859_c0: Deoxyadenosine:orthophosphate ribosyltransferase | Phosphate + Deoxyadenosine ⇌ Adenine + deoxyribose-1-phosphate | cytosol | 2.4.2.1 | NOEMGP_01400 or NOEMGP_02775 | -
rxn01446_c0: Deoxyguanosine:orthophosphate ribosyltransferase | Phosphate + Deoxyguanosine ⇌ Guanine + deoxyribose-1-phosphate | cytosol | 2.4.2.2, 2.4.2.4 | NOEMGP_01400 or NOEMGP_02775 or NOEMGP_05580 | -
rxn01548_c0: guanosine:phosphate alpha-D-ribosyltransferase | Phosphate + Guanosine ⇌ Ribose 1-phosphate + Guanine | cytosol | 2.4.2.1 | NOEMGP_01400 or NOEMGP_02775 | -
rxn01358_c0: inosine:phosphate alpha-D-ribosyltransferase | Phosphate + Inosine ⇌ Ribose 1-phosphate + HYXN | cytosol | 2.4.2.1 | NOEMGP_01400 or NOEMGP_02775 | -
rxn01985_c0: Deoxyinosine:orthophosphate ribosyltransferase | Phosphate + Deoxyinosine ⇌ HYXN + deoxyribose-1-phosphate | cytosol | 2.4.2.2, 2.4.2.4 | NOEMGP_01400 or NOEMGP_02775 or NOEMGP_05580 | -
rxn01799_c0: deoxyuridine:orthophosphate 2-deoxy-D-ribosyltransferase | Phosphate + Deoxyuridine ⇌ Uracil + deoxyribose-1-phosphate | cytosol | 2.4.2.2, 2.4.2.4 | NOEMGP_01400 or NOEMGP_02775 or NOEMGP_05580 | -
rxn01366_c0: Uridine:phosphate alpha-D-ribosyltransferase | Phosphate + Uridine ⇌ Uracil + Ribose 1-phosphate | cytosol | 2.4.2.2, 2.4.2.3 | NOEMGP_05580 | -
rxn01684_c0: purine-nucleoside:phosphate ribosyltransferase | Phosphate + Nebularine ⇌ Ribose 1-phosphate + Purine | cytosol | 2.4.2.1 | NOEMGP_01400 or NOEMGP_02775 | -
rxn11757_c0: 5-fluorouridine:phosphate alpha-D-ribosyltransferase | Ribose 1-phosphate + 5-FU ⇌ Phosphate + 5-Fluorouridine | cytosol | 2.4.2.2, 2.4.2.3 | NOEMGP_05580 | -
rxn41476_c0: D-ribose-1-phosphate 5-kinase (ADP) | ADP + Ribose 1-phosphate → AMP + Ribose 1,5-bisphosphate | cytosol | 2.7.1.212 | - | -
rxn01646_c0: N-Ribosylnicotinamide:orthophosphate ribosyltransferase | Phosphate + N-Ribosylnicotinamide → H+ + Ribose 1-phosphate + Nicotinamide | cytosol | 2.4.2.1 | NOEMGP_01400 or NOEMGP_02775 | -
rxn01647_c0: Nicotinate D-ribonucleoside:orthophosphate ribosyltransferase | Phosphate + Nicotinate D-ribonucleoside → H+ + Ribose 1-phosphate + Niacin | cytosol | 2.4.2.1 | NOEMGP_01400 or NOEMGP_02775 | -
rxn01649_c0: Xanthosine:orthophosphate ribosyltransferase | Phosphate + Xanthosine → Ribose 1-phosphate + XAN | cytosol | 2.4.2.1 | NOEMGP_01400 or NOEMGP_02775 | -
rxn02251_c0: D-Ribulose 1,5-bisphosphate oxygenase | O2 + D-Ribulose 1,5-bisphosphate → 2 H+ + 3-Phosphoglycerate + 2-Phosphoglycolate | cytosol | 4.1.1.39 | - | -

Genes: NOEMGP_01400, NOEMGP_02775, NOEMGP_05580